Btheta.tcds.top5.gramNegN.cim8.manual (NoraBeier/cAAMsGEMs_of_SIHUMIx): Lipid Metabolism
Organism: an organism or community that the file does not name
10 reactions and 4 genes.
The model file names no subsystems; reactions are grouped by the subsystem or pathway that their identifiers have in BiGG, VMH, KEGG or MetaCyc, so a group may be only a fragment of its pathway.

- R-3-Hydroxybutanoyl-acyl-carrier protein <=> But-2-enoyl-[acyl-carrier protein] + H2O in the cytosol. 3R-3-Hydroxybutanoyl-acyl-carrier-protein hydro-lyase, no gene assigned.
- NADP+ + R-3-Hydroxybutanoyl-acyl-carrier protein <=> Acetoacetyl-ACP + H+ + NADPH in the cytosol. 3R-3-Hydroxybutanoyl-acyl-carrier protein NADP oxidoreductase, encoded by lcl_CP040530_1_prot_QMW86141_1_1675.
- (S)-3-Methyl-2-oxopentanoate + H+ + Lipoamide => S-(2-Methylbutanoyl)-dihydrolipoamide + CO2 in the cytosol. 3-Methyl-2-oxopentanoate:lipoamide oxidoreductase(decarboxylating and acceptor-2-methylpropanoylating) (EC 1.2.4.4), no gene assigned.
- S-(2-Methylbutanoyl)-dihydrolipoamide + CoA <=> 2-Methylbutanoyl-CoA + Dihydrolipoamide in the cytosol. S-2-methylbutanoyl-CoA enzyme N6-dihydrolipoyllysine, encoded by lcl_CP040530_1_prot_QMW87368_1_3026.
- Dihydrolipoamide + Isobutyryl-CoA <=> CoA in the cytosol. 2-methylpropanoyl-CoA enzyme N6-dihydrolipoyllysine, encoded by lcl_CP040530_1_prot_QMW87368_1_3026.
- Sn-Glycero-3-phosphocholine + H2O => Choline + Glycerol 3-phosphate + H+ in the extracellular space. Glycerophosphodiester phosphodiesterase (Glycerophosphocholine), encoded by lcl_CP040530_1_prot_QMW87085_1_2710 or lcl_CP040530_1_prot_QMW89258_1_2646.
- Glycerophosphoglycerol + H2O => Glycerol 3-phosphate + Glycerol + H+ in the extracellular space. Glycerophosphodiester phosphodiesterase (Glycerophosphoethanolamine), encoded by lcl_CP040530_1_prot_QMW87085_1_2710 or lcl_CP040530_1_prot_QMW89258_1_2646.
- Glycerophosphoserine + H2O => Glycerol 3-phosphate + H+ + L-Serine in the extracellular space. Glycerophosphodiester phosphodiesterase (Glycerophosphoserine), encoded by lcl_CP040530_1_prot_QMW87085_1_2710 or lcl_CP040530_1_prot_QMW89258_1_2646.
- Glycerophosphoglycerol [extracellular space] + H2O [cytosol] => Glycerol 3-phosphate [cytosol] + Glycerol [cytosol] + H+ [cytosol]. Glycerophosphodiester phosphodiesterase (Glycerophosphoglycerol), encoded by lcl_CP040530_1_prot_QMW87085_1_2710 or lcl_CP040530_1_prot_QMW89258_1_2646.
- CoA + Myristoyl-ACP (n-C14:0ACP) <=> Acyl carrier protein + Tetradecanoyl-CoA (n-C14:0CoA) in the cytosol. Tetradecanoyl-ACP acyl-carrier-protein transferase, no gene assigned.

Genes: lcl_CP040530_1_prot_QMW86141_1_1675, lcl_CP040530_1_prot_QMW87368_1_3026, lcl_CP040530_1_prot_QMW87085_1_2710, lcl_CP040530_1_prot_QMW89258_1_2646